A KEGG organism pathway
Organism: Mycobacterium tuberculosis H37Rv (Prokaryotes > Bacteria > Actinomycetota > Mycobacterium) (part 4 of 8)
The steps and any description are KEGG's general ones. This genome's genes are matched to them by orthology.

[Reaction sequence 44]
(3) trans,trans-Farnesyl diphosphate + Isopentenyl diphosphate <=> Geranylgeranyl diphosphate. trans,trans-Farnesyl diphosphate + Isopentenyl diphosphate <=> Diphosphate + Geranylgeranyl diphosphate (R02061, EC 2.5.1.29). Catalysed by geranylgeranyl diphosphate synthase, type I: RVBD_2173, RVBD_3383c, RVBD_3398c.

[Reaction sequence 45]
(1) L-Glutamate <=> L-Glutamyl 5-phosphate. ATP + L-Glutamate <=> ADP + L-Glutamyl 5-phosphate (R00239, EC 2.7.2.11). Catalysed by glutamate 5-kinase: RVBD_2439c.
(2) L-Glutamyl 5-phosphate <=> L-Glutamate 5-semialdehyde. L-Glutamate 5-semialdehyde + Orthophosphate + NADP+ <=> L-Glutamyl 5-phosphate + NADPH + H+ (R03313, EC 1.2.1.41). Catalysed by glutamate-5-semialdehyde dehydrogenase: RVBD_2427c.
(3) L-Glutamate 5-semialdehyde <=> (S)-1-Pyrroline-5-carboxylate. L-Glutamate 5-semialdehyde <=> (S)-1-Pyrroline-5-carboxylate + H2O (R03314). Non-enzymatic.
(4) (S)-1-Pyrroline-5-carboxylate <=> L-Proline. Reaction R01251 (RVBD_0500), as in step 3 of reaction sequence 42.

[Reaction sequence 46]
(1) Triacylglycerol <=> 1,2-Diacyl-sn-glycerol. Triacylglycerol + H2O <=> 1,2-Diacyl-sn-glycerol + Fatty acid (R02250, EC 3.1.1.3). Catalysed by triacylglycerol lipase: RVBD_3097c.
(2) 1,2-Diacyl-sn-glycerol <=> 1-Acylglycerol. 1,2-Diacyl-sn-glycerol + H2O <=> 1-Acylglycerol + Fatty acid (R02687, EC 3.1.1.3). Catalysed by triacylglycerol lipase: RVBD_3097c.
(3) 1-Acylglycerol <=> Glycerol. 1-Acylglycerol + H2O <=> Glycerol + Fatty acid (R01351, EC 3.1.1.23). Catalysed by acylglycerol lipase: RVBD_0183.

[Reaction sequence 47]
(1) Propanoyl-CoA <=> (S)-Methylmalonyl-CoA. ATP + Propanoyl-CoA + HCO3- <=> ADP + Orthophosphate + (S)-Methylmalonyl-CoA (R01859, EC 6.4.1.3). Catalysed by acetyl-CoA/propionyl-CoA/long-chain acyl-CoA carboxylase, biotin carboxylase, biotin carboxyl carrier protein: RVBD_3285; acetyl-CoA/propionyl-CoA carboxylase carboxyl transferase subunit: RVBD_2247; propionyl-CoA/long-chain acyl-CoA carboxylase carboxyl transferase subunit: RVBD_3280; acyl-CoA carboxylase epsilon subunit: RVBD_3281.
(2) (S)-Methylmalonyl-CoA <=> (R)-Methylmalonyl-CoA. (R)-Methylmalonyl-CoA <=> (S)-Methylmalonyl-CoA (R02765, EC 5.1.99.1). Catalysed by methylmalonyl-CoA/ethylmalonyl-CoA epimerase: RVBD_1322A.
(3) (R)-Methylmalonyl-CoA <=> Succinyl-CoA (R00833, EC 5.4.99.2). Catalysed by methylmalonyl-CoA mutase: RVBD_1492, RVBD_1493.

[Reaction sequence 48]
(1) Nitrate <=> Nitrite. Nitrite + Acceptor + H2O <=> Nitrate + Reduced acceptor (R00798, EC 1.7.99.-). Catalysed by nitrate reductase / nitrite oxidoreductase, alpha subunit: RVBD_1161, RVBD_1736c; nitrate reductase / nitrite oxidoreductase, beta subunit: RVBD_1162; nitrate reductase gamma subunit: RVBD_1164. Alternatively: Nitrate + Hydroquinone <=> Nitrite + Quinone + H2O (R09497, EC 1.7.5.1). Catalysed by nitrate reductase / nitrite oxidoreductase, alpha subunit: RVBD_1161, RVBD_1736c; nitrate reductase / nitrite oxidoreductase, beta subunit: RVBD_1162; nitrate reductase gamma subunit: RVBD_1164.
(2) Nitrite <=> Ammonia. Ammonia + 3 NAD+ + 2 H2O <=> Nitrite + 3 NADH + 3 H+ (R00787, EC 1.7.1.15). Catalysed by nitrite reductase (NADH) large subunit: RVBD_0252; nitrite reductase (NADH) small subunit: RVBD_0253.

[Reaction sequence 49]
(1) Pyruvate + Thiamin diphosphate => 2-(alpha-Hydroxyethyl)thiamine diphosphate. Pyruvate + Thiamin diphosphate <=> 2-(alpha-Hydroxyethyl)thiamine diphosphate + CO2 (R00014, EC 1.2.4.1, 2.2.1.6). Catalysed by pyruvate dehydrogenase E1 component: RVBD_2241; acetolactate synthase I/II/III large subunit: RVBD_3003c, RVBD_3470c, RVBD_3509c; acetolactate synthase I/III small subunit: RVBD_3002c.
(2) 2-(alpha-Hydroxyethyl)thiamine diphosphate + Enzyme N6-(lipoyl)lysine <=> [Dihydrolipoyllysine-residue acetyltransferase] S-acetyldihydrolipoyllysine + Thiamin diphosphate (R03270, EC 1.2.4.1). Catalysed by pyruvate dehydrogenase E1 component: RVBD_2241.
(3) [Dihydrolipoyllysine-residue acetyltransferase] S-acetyldihydrolipoyllysine => Acetyl-CoA + Enzyme N6-(dihydrolipoyl)lysine. Acetyl-CoA + Enzyme N6-(dihydrolipoyl)lysine <=> CoA + [Dihydrolipoyllysine-residue acetyltransferase] S-acetyldihydrolipoyllysine (R02569, EC 2.3.1.12). Catalysed by pyruvate dehydrogenase E2 component (dihydrolipoyllysine-residue acetyltransferase): RVBD_2215.
Alternative to steps 1-3: Pyruvate <=> Acetyl-CoA. Pyruvate + CoA + NAD+ <=> Acetyl-CoA + CO2 + NADH + H+ (R00209, EC 1.2.1.104). Catalysed by pyruvate dehydrogenase E1 component: RVBD_2241; dihydrolipoyl dehydrogenase: RVBD_0462; pyruvate dehydrogenase E2 component (dihydrolipoyllysine-residue acetyltransferase): RVBD_2215. Alternatively: 2 Reduced ferredoxin + Acetyl-CoA + CO2 + 2 H+ <=> 2 Oxidized ferredoxin + Pyruvate + CoA (R01196, EC 1.2.7.11). Catalysed by 2-oxoglutarate/2-oxoacid ferredoxin oxidoreductase subunit alpha: RVBD_2455c; 2-oxoglutarate/2-oxoacid ferredoxin oxidoreductase subunit beta: RVBD_2454c.
(4) Enzyme N6-(dihydrolipoyl)lysine <=> Enzyme N6-(lipoyl)lysine. Reaction R07618 (RVBD_0462), as in step 6 of reaction sequence 4.

[Reaction sequence 50]
(1) Phosphatidate <=> CDP-diacylglycerol. CTP + Phosphatidate <=> Diphosphate + CDP-diacylglycerol (R01799, EC 2.7.7.41). Catalysed by phosphatidate cytidylyltransferase: RVBD_2881c.
(2) CDP-diacylglycerol <=> Phosphatidylserine. CDP-diacylglycerol + L-Serine <=> CMP + Phosphatidylserine (R01800, EC 2.7.8.8). Catalysed by CDP-diacylglycerol---serine O-phosphatidyltransferase: RVBD_0436c.
(3) Phosphatidylserine <=> Phosphatidylethanolamine. Phosphatidylserine <=> Phosphatidylethanolamine + CO2 (R02055, EC 4.1.1.65). Catalysed by phosphatidylserine decarboxylase: RVBD_0437c.

[Reaction sequence 51]
(1) D-Fructose 6-phosphate <=> D-Mannose 6-phosphate. D-Mannose 6-phosphate <=> D-Fructose 6-phosphate (R00772, EC 5.3.1.8). Catalysed by mannose-6-phosphate isomerase: RVBD_3255c.
(2) D-Mannose 6-phosphate <=> D-Mannose 1-phosphate (R01818, EC 5.4.2.8). Catalysed by phosphomannomutase: RVBD_3257c, RVBD_3308.
(3) D-Mannose 1-phosphate <=> GDP-mannose. GTP + D-Mannose 1-phosphate <=> Diphosphate + GDP-mannose (R00885, EC 2.7.7.13). Catalysed by mannose-1-phosphate guanylyltransferase: RVBD_3264c.

[Reaction sequence 52]
(1) GDP-mannose <=> GDP-4-dehydro-6-deoxy-D-mannose. GDP-mannose <=> GDP-4-dehydro-6-deoxy-D-mannose + H2O (R00888, EC 4.2.1.47). Catalysed by GDPmannose 4,6-dehydratase: RVBD_1511.
(2) GDP-4-dehydro-6-deoxy-D-mannose <=> GDP-6-deoxy-D-mannose. GDP-6-deoxy-D-mannose + NAD+ <=> GDP-4-dehydro-6-deoxy-D-mannose + NADH + H+ (R03397, EC 1.1.1.281). Catalysed by GDP-4-dehydro-6-deoxy-D-mannose reductase: RVBD_0112. Alternatively: GDP-6-deoxy-D-mannose + NADP+ <=> GDP-4-dehydro-6-deoxy-D-mannose + NADPH + H+ (R03399, EC 1.1.1.281). Catalysed by GDP-4-dehydro-6-deoxy-D-mannose reductase: RVBD_0112.

[Reaction sequence 53]
(1) L-Serine <=> O-Acetyl-L-serine. L-Serine + Acetyl-CoA <=> O-Acetyl-L-serine + CoA (R00586, EC 2.3.1.30). Catalysed by serine O-acetyltransferase: RVBD_2335.
(2) O-Acetyl-L-serine + Hydrogen sulfide <=> L-Cysteine. O-Acetyl-L-serine + Hydrogen sulfide <=> L-Cysteine + Acetate (R00897, EC 2.5.1.47). Catalysed by cysteine synthase: RVBD_2334, RVBD_3684.

[Reaction sequence 54]
(1) alpha-D-Galactose <=> alpha-D-Galactose 1-phosphate. ATP + alpha-D-Galactose <=> ADP + alpha-D-Galactose 1-phosphate (R01092, EC 2.7.1.6). Catalysed by galactokinase: RVBD_0620.
(2) alpha-D-Galactose 1-phosphate <=> UDP-alpha-D-galactose. UDP-glucose + alpha-D-Galactose 1-phosphate <=> D-Glucose 1-phosphate + UDP-alpha-D-galactose (R00955, EC 2.7.7.12). Catalysed by UDPglucose--hexose-1-phosphate uridylyltransferase: RVBD_0618, RVBD_0619.

[Reaction sequence 55]
(1) Acetyl-CoA <=> Acetyl phosphate. Acetyl-CoA + Orthophosphate <=> CoA + Acetyl phosphate (R00230, EC 2.3.1.8). Catalysed by phosphate acetyltransferase: RVBD_0408.
(2) Acetyl phosphate <=> Acetate. ATP + Acetate <=> ADP + Acetyl phosphate (R00315, EC 2.7.2.1). Catalysed by acetate kinase: RVBD_0409.

[Reaction sequence 56]
(1) UDP-glucose <=> UDP-alpha-D-galactose (R00291, EC 5.1.3.2). Catalysed by UDP-glucose 4-epimerase: RVBD_0501, RVBD_3468c, RVBD_3634c.
(2) UDP-alpha-D-galactose <=> UDP-alpha-D-galactofuranose (R00505, EC 5.4.99.9). Catalysed by UDP-galactopyranose mutase: RVBD_3809c.

[Reaction sequence 57 (genes listed for only part of it)]
(1) GTP <=> Formamidopyrimidine nucleoside triphosphate. GTP + H2O <=> Formamidopyrimidine nucleoside triphosphate (R00428, EC 3.5.4.16). Catalysed by GTP cyclohydrolase IA: RVBD_3609c.
(2) Formamidopyrimidine nucleoside triphosphate <=> 2,5-Diaminopyrimidine nucleoside triphosphate. Formamidopyrimidine nucleoside triphosphate + H2O <=> 2,5-Diaminopyrimidine nucleoside triphosphate + Formate (R05046, EC 3.5.4.16). Catalysed by GTP cyclohydrolase IA: RVBD_3609c.
(3) 2,5-Diaminopyrimidine nucleoside triphosphate <=> 2,5-Diamino-6-(5'-triphosphoryl-3',4'-trihydroxy-2'-oxopentyl)-amino-4-oxopyrimidine (R05048, EC 3.5.4.16). Catalysed by GTP cyclohydrolase IA: RVBD_3609c.
(4) 2,5-Diamino-6-(5'-triphosphoryl-3',4'-trihydroxy-2'-oxopentyl)-amino-4-oxopyrimidine <=> 7,8-Dihydroneopterin 3'-triphosphate. 7,8-Dihydroneopterin 3'-triphosphate + H2O <=> 2,5-Diamino-6-(5'-triphosphoryl-3',4'-trihydroxy-2'-oxopentyl)-amino-4-oxopyrimidine (R04639, EC 3.5.4.16). Catalysed by GTP cyclohydrolase IA: RVBD_3609c.
(5) 7,8-Dihydroneopterin 3'-triphosphate <=> Dihydroneopterin phosphate. Reaction R04638. No gene is listed for this step.
(6) Dihydroneopterin phosphate <=> 7,8-Dihydroneopterin. Reaction R04621. No gene is listed for this step.
(7) 7,8-Dihydroneopterin <=> 6-(Hydroxymethyl)-7,8-dihydropterin. 7,8-Dihydroneopterin <=> Glycolaldehyde + 6-(Hydroxymethyl)-7,8-dihydropterin (R03504, EC 4.1.2.25). Catalysed by 7,8-dihydroneopterin aldolase/epimerase/oxygenase: RVBD_3607c.
(8) 6-(Hydroxymethyl)-7,8-dihydropterin <=> 6-Hydroxymethyl-7,8-dihydropterin diphosphate. ATP + 6-(Hydroxymethyl)-7,8-dihydropterin <=> AMP + 6-Hydroxymethyl-7,8-dihydropterin diphosphate (R03503, EC 2.7.6.3). Catalysed by 2-amino-4-hydroxy-6-hydroxymethyldihydropteridine diphosphokinase: RVBD_3606c.
(9) From the product of step 7: 6-(Hydroxymethyl)-7,8-dihydropterin <=> Dihydropteroate. 6-(Hydroxymethyl)-7,8-dihydropterin + 4-Aminobenzoate <=> Dihydropteroate + H2O (R03066, EC 2.5.1.15). Catalysed by dihydropteroate synthase: RVBD_1207, RVBD_3608c.
(10) From the product of step 8: 6-Hydroxymethyl-7,8-dihydropterin diphosphate <=> Dihydropteroate. 6-Hydroxymethyl-7,8-dihydropterin diphosphate + 4-Aminobenzoate <=> Diphosphate + Dihydropteroate (R03067, EC 2.5.1.15). Catalysed by dihydropteroate synthase: RVBD_1207, RVBD_3608c.
(11) Dihydropteroate <=> Dihydrofolate. ATP + Dihydropteroate + L-Glutamate <=> ADP + Orthophosphate + Dihydrofolate (R02237, EC 6.3.2.12, 6.3.2.17). Catalysed by dihydrofolate synthase / folylpolyglutamate synthase: RVBD_2447c.
(12) Dihydrofolate <=> Tetrahydrofolate. Tetrahydrofolate + NAD+ <=> Dihydrofolate + NADH + H+ (R00936, EC 1.5.1.3). Catalysed by dihydrofolate reductase: RVBD_2763c. Alternatively: Tetrahydrofolate + NADP+ <=> Dihydrofolate + NADPH + H+ (R00939, EC 1.5.1.3). Catalysed by dihydrofolate reductase: RVBD_2763c.

[Reaction sequence 58 (genes listed for only part of it)]
(1) Acetyl-CoA <=> Pyruvate. Reaction R01196 (RVBD_2455c, RVBD_2454c), as in the alternative to steps 1-3 of reaction sequence 49.
(2) Pyruvate <=> Phosphoenolpyruvate. ATP + Pyruvate + Orthophosphate <=> AMP + Phosphoenolpyruvate + Diphosphate (R00206, EC 2.7.9.1). Catalysed by pyruvate, orthophosphate dikinase: RVBD_1127c.
(3) Phosphoenolpyruvate <=> Oxaloacetate. Reaction R00345. No gene is listed for this step.
Alternative to steps 2-3: Pyruvate <=> Oxaloacetate. ATP + Pyruvate + HCO3- <=> ADP + Orthophosphate + Oxaloacetate (R00344, EC 6.4.1.1). Catalysed by pyruvate carboxylase: RVBD_2967c.
(4) Oxaloacetate <=> (S)-Malate. Reaction R00342 (RVBD_1240), as in step 10 of reaction sequence 4.
(5) (S)-Malate <=> Fumarate. Reaction R01082 (RVBD_1098c), as in step 9 of reaction sequence 4.
(6) Fumarate <=> Succinate. Reaction R02164 (RVBD_0248c, RVBD_3318, RVBD_0247c, RVBD_3319, RVBD_3316, RVBD_3317, RVBD_1552, RVBD_1553, RVBD_1554, RVBD_1555), as in step 8 of reaction sequence 4.
(7) Succinate <=> Succinyl-CoA. Reaction R00405 (RVBD_0952, RVBD_0951), as in step 7 of reaction sequence 4.
(8) Succinyl-CoA <=> 2-Oxoglutarate. Reaction R01197 (RVBD_2455c, RVBD_2454c), as in the alternative to steps 4-5 of reaction sequence 4.
(9) 2-Oxoglutarate <=> Isocitrate. Reaction R00267 (RVBD_0066c, RVBD_3339c), as in step 3 of reaction sequence 4.
(10) Isocitrate <=> cis-Aconitate. Reaction R01900 (RVBD_1475c), as in step 2 of reaction sequence 4.
(11) cis-Aconitate <=> Citrate. Reaction R01325 (RVBD_1475c), as in step 2 of reaction sequence 4.
(12) Citrate <=> (3S)-Citryl-CoA. Reaction R01322. No gene is listed for this step.
(13) (3S)-Citryl-CoA <=> Oxaloacetate + Acetyl-CoA. Reaction R00354. No gene is listed for this step.

[Reaction sequence 59 (genes listed for only part of it)]
(1) Uroporphyrinogen III <=> Precorrin 2. Reaction R03194 (RVBD_2847c, RVBD_0511), as in step 6 of reaction sequence 17.
(2) Precorrin 2 <=> Precorrin 3A. S-Adenosyl-L-methionine + Precorrin 2 <=> S-Adenosyl-L-homocysteine + Precorrin 3A + H+ (R03948, EC 2.1.1.130). Catalysed by precorrin-2 C20-methyltransferase / precorrin-3B C17-methyltransferase: RVBD_2066.
(3) Precorrin 3A <=> Precorrin 3B. Precorrin 3A + Oxygen + NADH + H+ <=> Precorrin 3B + NAD+ + H2O (R05217, EC 1.14.13.83). Catalysed by precorrin-3B synthase: RVBD_2064.
(4) Precorrin 3B <=> Precorrin 4. S-Adenosyl-L-methionine + Precorrin 3B <=> S-Adenosyl-L-homocysteine + Precorrin 4 (R05180, EC 2.1.1.131). Catalysed by precorrin-2 C20-methyltransferase / precorrin-3B C17-methyltransferase: RVBD_2066.
(5) Precorrin 4 <=> Precorrin 5. S-Adenosyl-L-methionine + Precorrin 4 <=> S-Adenosyl-L-homocysteine + Precorrin 5 (R05181, EC 2.1.1.133). Catalysed by precorrin-4/cobalt-precorrin-4 C11-methyltransferase: RVBD_2071c.
(6) Precorrin 5 <=> Precorrin 6X. Reaction R05219. No gene is listed for this step.
(7) Precorrin 6X <=> Precorrin 6Y. Precorrin 6Y + NADP+ <=> Precorrin 6X + NADPH + H+ (R05150, EC 1.3.1.54). Catalysed by precorrin-6A/cobalt-precorrin-6A reductase: RVBD_2070c.
(8) Precorrin 6Y <=> Precorrin 8X. 2 S-Adenosyl-L-methionine + Precorrin 6Y <=> 2 S-Adenosyl-L-homocysteine + Precorrin 8X + CO2 (R05149, EC 2.1.1.132). Catalysed by precorrin-6B C5,15-methyltransferase / cobalt-precorrin-6B C5,C15-methyltransferase: RVBD_2072c.
(9) Precorrin 8X <=> Hydrogenobyrinate (R05177, EC 5.4.99.61). Catalysed by precorrin-8X/cobalt-precorrin-8 methylmutase: RVBD_2065.
(10) Hydrogenobyrinate <=> Hydrogenobyrinate a,c diamide. Hydrogenobyrinate + 2 L-Glutamine + 2 ATP + 2 H2O <=> Hydrogenobyrinate a,c diamide + 2 Orthophosphate + 2 L-Glutamate + 2 ADP (R05224, EC 6.3.5.9). Catalysed by cobyrinic acid a,c-diamide synthase: RVBD_2848c.
(11) Hydrogenobyrinate a,c diamide <=> Cob(II)yrinate a,c diamide. Hydrogenobyrinate a,c diamide + Cobalt ion + ATP + H2O <=> Cob(II)yrinate a,c diamide + Orthophosphate + ADP + H+ (R05227, EC 6.6.1.2). Catalysed by cobaltochelatase CobN: RVBD_2062c.

[Reaction sequence 60 (genes listed for only part of it)]
(1) L-Glutamate <=> L-Glutamyl-tRNA(Glu). tRNA(Glu) + L-Glutamate + ATP <=> L-Glutamyl-tRNA(Glu) + Diphosphate + AMP (R05578, EC 6.1.1.17). Catalysed by glutamyl-tRNA synthetase: RVBD_2992c.
(2) L-Glutamyl-tRNA(Glu) <=> (S)-4-Amino-5-oxopentanoate. Reaction R04109 (RVBD_0509), as in step 1 of reaction sequence 15.
(3) (S)-4-Amino-5-oxopentanoate <=> 5-Aminolevulinate. Reaction R02272 (RVBD_0524), as in step 2 of reaction sequence 15.
(4) 5-Aminolevulinate <=> Porphobilinogen. Reaction R00036 (RVBD_0512), as in step 3 of reaction sequence 15.
(5) Porphobilinogen <=> Hydroxymethylbilane. Reaction R00084 (RVBD_0510), as in step 4 of reaction sequence 15.
(6) Hydroxymethylbilane <=> Uroporphyrinogen III. Reaction R03165 (RVBD_0260c, RVBD_0511), as in step 5 of reaction sequence 15.
(7) Uroporphyrinogen III <=> Coproporphyrinogen III. Reaction R03197 (RVBD_2678c), as in step 6 of reaction sequence 15.
(8) Coproporphyrinogen III <=> Protoporphyrinogen IX. Reaction R03220 or R06895. No gene is listed for this step.
(9) Protoporphyrinogen IX <=> Protoporphyrin. Protoporphyrinogen IX + 3 Oxygen <=> Protoporphyrin + 3 Hydrogen peroxide (R03222, EC 1.3.3.4). Catalysed by protoporphyrinogen/coproporphyrinogen III oxidase: RVBD_2677c.
(10) Protoporphyrin <=> Heme. Protoporphyrin + Fe2+ <=> Heme + 2 H+ (R00310, EC 4.98.1.1). Catalysed by protoporphyrin/coproporphyrin ferrochelatase: RVBD_1485.

[Reaction sequence 61 (genes listed for only part of it)]
(1) GTP <=> 2,5-Diamino-6-(5-phospho-D-ribosylamino)pyrimidin-4(3H)-one. GTP + 4 H2O <=> Formate + 2,5-Diamino-6-(5-phospho-D-ribosylamino)pyrimidin-4(3H)-one + 2 Orthophosphate (R00425, EC 3.5.4.25). Catalysed by 3,4-dihydroxy 2-butanone 4-phosphate synthase / GTP cyclohydrolase II: RVBD_1415, RVBD_1940.
(2) 2,5-Diamino-6-(5-phospho-D-ribosylamino)pyrimidin-4(3H)-one <=> 5-Amino-6-(5'-phosphoribosylamino)uracil. 2,5-Diamino-6-(5-phospho-D-ribosylamino)pyrimidin-4(3H)-one + H2O <=> 5-Amino-6-(5'-phosphoribosylamino)uracil + Ammonia (R03459, EC 3.5.4.26). Catalysed by diaminohydroxyphosphoribosylaminopyrimidine deaminase / 5-amino-6-(5-phosphoribosylamino)uracil reductase: RVBD_1409.
(3) 5-Amino-6-(5'-phosphoribosylamino)uracil <=> 5-Amino-6-(5'-phospho-D-ribitylamino)uracil. 5-Amino-6-(5'-phospho-D-ribitylamino)uracil + NADP+ <=> 5-Amino-6-(5'-phosphoribosylamino)uracil + NADPH + H+ (R03458, EC 1.1.1.193). Catalysed by diaminohydroxyphosphoribosylaminopyrimidine deaminase / 5-amino-6-(5-phosphoribosylamino)uracil reductase: RVBD_1409.
(4) 5-Amino-6-(5'-phospho-D-ribitylamino)uracil <=> 5-Amino-6-(1-D-ribitylamino)uracil. Reaction R07280. No gene is listed for this step.
(5) New starting compound: D-Ribulose 5-phosphate <=> L-3,4-Dihydroxybutan-2-one 4-phosphate. D-Ribulose 5-phosphate <=> L-3,4-Dihydroxybutan-2-one 4-phosphate + Formate (R07281, EC 4.1.99.12). Catalysed by 3,4-dihydroxy 2-butanone 4-phosphate synthase / GTP cyclohydrolase II: RVBD_1415, RVBD_1940.
(6) 5-Amino-6-(1-D-ribitylamino)uracil + L-3,4-Dihydroxybutan-2-one 4-phosphate <=> 6,7-Dimethyl-8-(D-ribityl)lumazine. 5-Amino-6-(1-D-ribitylamino)uracil + L-3,4-Dihydroxybutan-2-one 4-phosphate <=> 6,7-Dimethyl-8-(D-ribityl)lumazine + 2 H2O + Orthophosphate (R04457, EC 2.5.1.78). Catalysed by 6,7-dimethyl-8-ribityllumazine synthase: RVBD_1416.
(7) 6,7-Dimethyl-8-(D-ribityl)lumazine <=> Riboflavin. 2 6,7-Dimethyl-8-(D-ribityl)lumazine <=> Riboflavin + 5-Amino-6-(1-D-ribitylamino)uracil (R00066, EC 2.5.1.9). Catalysed by riboflavin synthase: RVBD_1412.
(8) Riboflavin <=> FMN. ATP + Riboflavin <=> ADP + FMN (R00549, EC 2.7.1.26). Catalysed by riboflavin kinase / FMN adenylyltransferase: RVBD_2786c.
(9) FMN <=> FAD. ATP + FMN <=> Diphosphate + FAD (R00161, EC 2.7.7.2). Catalysed by riboflavin kinase / FMN adenylyltransferase: RVBD_2786c.

[Reaction sequence 62 (genes listed for only part of it)]
(1) Chorismate <=> Isochorismate (R01717, EC 5.4.4.2). Catalysed by isochorismate synthase: RVBD_3215.
(2) Isochorismate <=> 2-Succinyl-5-enolpyruvyl-6-hydroxy-3-cyclohexene-1-carboxylate. Isochorismate + 2-Oxoglutarate <=> 2-Succinyl-5-enolpyruvyl-6-hydroxy-3-cyclohexene-1-carboxylate + CO2 (R08165, EC 2.2.1.9). Catalysed by 2-succinyl-5-enolpyruvyl-6-hydroxy-3-cyclohexene-1-carboxylate synthase: RVBD_0555.
(3) 2-Succinyl-5-enolpyruvyl-6-hydroxy-3-cyclohexene-1-carboxylate <=> (1R,6R)-6-Hydroxy-2-succinylcyclohexa-2,4-diene-1-carboxylate. Reaction R08166. No gene is listed for this step.
(4) (1R,6R)-6-Hydroxy-2-succinylcyclohexa-2,4-diene-1-carboxylate <=> 2-Succinylbenzoate. 2-Succinylbenzoate + H2O <=> (1R,6R)-6-Hydroxy-2-succinylcyclohexa-2,4-diene-1-carboxylate (R04031, EC 4.2.1.113). Catalysed by o-succinylbenzoate synthase: RVBD_0553.
(5) 2-Succinylbenzoate <=> 2-Succinylbenzoyl-CoA. ATP + 2-Succinylbenzoate + CoA <=> AMP + Diphosphate + 2-Succinylbenzoyl-CoA (R04030, EC 6.2.1.26). Catalysed by o-succinylbenzoate---CoA ligase: RVBD_0542c.
(6) 2-Succinylbenzoyl-CoA <=> 1,4-Dihydroxy-2-naphthoyl-CoA. 2-Succinylbenzoyl-CoA <=> 1,4-Dihydroxy-2-naphthoyl-CoA + H2O (R07263, EC 4.1.3.36). Catalysed by naphthoate synthase: RVBD_0548c.
(7) 1,4-Dihydroxy-2-naphthoyl-CoA <=> 1,4-Dihydroxy-2-naphthoate. 1,4-Dihydroxy-2-naphthoyl-CoA + H2O <=> 1,4-Dihydroxy-2-naphthoate + CoA (R07262, EC 3.1.2.28). Catalysed by 1,4-dihydroxy-2-naphthoyl-CoA hydrolase: RVBD_1847.
(8) 1,4-Dihydroxy-2-naphthoate + all-trans-Polyprenyl diphosphate <=> Demethylmenaquinol. all-trans-Polyprenyl diphosphate + 1,4-Dihydroxy-2-naphthoate <=> Demethylmenaquinol + Diphosphate + CO2 (R10757, EC 2.5.1.74). Catalysed by 1,4-dihydroxy-2-naphthoate polyprenyltransferase: RVBD_0534c.
(9) Demethylmenaquinol <=> Menaquinol. Demethylmenaquinol + S-Adenosyl-L-methionine <=> Menaquinol + S-Adenosyl-L-homocysteine (R09736, EC 2.1.1.163). Catalysed by demethylmenaquinone methyltransferase / 2-methoxy-6-polyprenyl-1,4-benzoquinol methylase: RVBD_0558.

[Reaction sequence 63 (genes listed for only part of it)]
(1) L-Leucine <=> 4-Methyl-2-oxopentanoate. L-Leucine + 2-Oxoglutarate <=> 4-Methyl-2-oxopentanoate + L-Glutamate (R01090, EC 2.6.1.42). Catalysed by branched-chain amino acid aminotransferase: RVBD_2210c.
(2) 4-Methyl-2-oxopentanoate + Enzyme N6-(lipoyl)lysine => [Dihydrolipoyllysine-residue (2-methylpropanoyl)transferase] S-(3-methylbutanoyl)dihydrolipoyllysine. 4-Methyl-2-oxopentanoate + Thiamin diphosphate <=> 3-Methyl-1-hydroxybutyl-ThPP + CO2 (R07601, EC 1.2.4.4). Catalysed by 2-oxoisovalerate dehydrogenase E1 component subunit alpha: RVBD_2497c; 2-oxoisovalerate dehydrogenase E1 component subunit beta: RVBD_2496c. Then: 3-Methyl-1-hydroxybutyl-ThPP + Enzyme N6-(lipoyl)lysine <=> [Dihydrolipoyllysine-residue (2-methylpropanoyl)transferase] S-(3-methylbutanoyl)dihydrolipoyllysine + Thiamin diphosphate (R07602, EC 1.2.4.4). Catalysed by 2-oxoisovalerate dehydrogenase E1 component subunit alpha: RVBD_2497c; 2-oxoisovalerate dehydrogenase E1 component subunit beta: RVBD_2496c.
(3) [Dihydrolipoyllysine-residue (2-methylpropanoyl)transferase] S-(3-methylbutanoyl)dihydrolipoyllysine <=> 3-Methylbutanoyl-CoA + Enzyme N6-(dihydrolipoyl)lysine. 3-Methylbutanoyl-CoA + Enzyme N6-(dihydrolipoyl)lysine <=> CoA + [Dihydrolipoyllysine-residue (2-methylpropanoyl)transferase] S-(3-methylbutanoyl)dihydrolipoyllysine (R04097, EC 2.3.1.168). Catalysed by 2-oxoisovalerate dehydrogenase E2 component (dihydrolipoyl transacylase): RVBD_2495c.
(4) Enzyme N6-(dihydrolipoyl)lysine <=> Enzyme N6-(lipoyl)lysine. Reaction R07618 (RVBD_0462), as in step 6 of reaction sequence 4.
(5) From the product of step 3: 3-Methylbutanoyl-CoA <=> 3-Methylcrotonyl-CoA. 3-Methylbutanoyl-CoA + FAD <=> 3-Methylcrotonyl-CoA + FADH2 (R04095, EC 1.3.8.7). Catalysed by acyl-CoA dehydrogenase: RVBD_0131c, RVBD_0154c, RVBD_0231, RVBD_0975c, RVBD_3140.
(6) 3-Methylcrotonyl-CoA <=> 3-Methylglutaconyl-CoA. ATP + 3-Methylcrotonyl-CoA + HCO3- <=> ADP + Orthophosphate + 3-Methylglutaconyl-CoA (R04138, EC 6.4.1.4). Catalysed by 3-methylcrotonyl-CoA carboxylase beta subunit: RVBD_2502c.
(7) 3-Methylglutaconyl-CoA <=> (S)-3-Hydroxy-3-methylglutaryl-CoA. Reaction R02085. No gene is listed for this step.
(8) (S)-3-Hydroxy-3-methylglutaryl-CoA <=> Acetoacetate. Reaction R01360. No gene is listed for this step.

[Reaction sequence 64 (genes listed for only part of it)]
(1) Phosphoenolpyruvate + D-Erythrose 4-phosphate <=> 2-Dehydro-3-deoxy-D-arabino-heptonate 7-phosphate. Phosphoenolpyruvate + D-Erythrose 4-phosphate + H2O <=> 2-Dehydro-3-deoxy-D-arabino-heptonate 7-phosphate + Orthophosphate (R01826, EC 2.5.1.54). Catalysed by 3-deoxy-7-phosphoheptulonate synthase: RVBD_2178c.
(2) 2-Dehydro-3-deoxy-D-arabino-heptonate 7-phosphate <=> 3-Dehydroquinate. 2-Dehydro-3-deoxy-D-arabino-heptonate 7-phosphate <=> 3-Dehydroquinate + Orthophosphate (R03083, EC 4.2.3.4). Catalysed by 3-dehydroquinate synthase: RVBD_2538c.
(3) 3-Dehydroquinate <=> 3-Dehydroshikimate. 3-Dehydroquinate <=> 3-Dehydroshikimate + H2O (R03084, EC 4.2.1.10). Catalysed by 3-dehydroquinate dehydratase II: RVBD_2537c.
(4) 3-Dehydroshikimate <=> Shikimate. Reaction R02413. No gene is listed for this step.
(5) Shikimate <=> Shikimate 3-phosphate. ATP + Shikimate <=> ADP + Shikimate 3-phosphate (R02412, EC 2.7.1.71). Catalysed by shikimate kinase: RVBD_2539c.
(6) Shikimate 3-phosphate <=> 5-O-(1-Carboxyvinyl)-3-phosphoshikimate. Phosphoenolpyruvate + Shikimate 3-phosphate <=> Orthophosphate + 5-O-(1-Carboxyvinyl)-3-phosphoshikimate (R03460, EC 2.5.1.19). Catalysed by 3-phosphoshikimate 1-carboxyvinyltransferase: RVBD_3227.
(7) 5-O-(1-Carboxyvinyl)-3-phosphoshikimate <=> Chorismate. 5-O-(1-Carboxyvinyl)-3-phosphoshikimate <=> Chorismate + Orthophosphate (R01714, EC 4.2.3.5). Catalysed by chorismate synthase: RVBD_2540c.

[Reaction sequence 65]
(1) Chorismate <=> Anthranilate. Chorismate + Ammonia <=> Anthranilate + Pyruvate + H2O (R00985, EC 4.1.3.27). Catalysed by anthranilate synthase component I: RVBD_1609. Alternatively: Chorismate + L-Glutamine <=> Anthranilate + Pyruvate + L-Glutamate (R00986, EC 4.1.3.27). Catalysed by anthranilate synthase component I: RVBD_1609.
(2) Anthranilate <=> N-(5-Phospho-D-ribosyl)anthranilate. N-(5-Phospho-D-ribosyl)anthranilate + Diphosphate <=> Anthranilate + 5-Phospho-alpha-D-ribose 1-diphosphate (R01073, EC 2.4.2.18). Catalysed by anthranilate phosphoribosyltransferase: RVBD_2192c.
(3) N-(5-Phospho-D-ribosyl)anthranilate <=> 1-(2-Carboxyphenylamino)-1-deoxy-D-ribulose 5-phosphate (R03509, EC 5.3.1.24). Catalysed by phosphoribosyl isomerase A: RVBD_1603.
(4) 1-(2-Carboxyphenylamino)-1-deoxy-D-ribulose 5-phosphate <=> Indoleglycerol phosphate. 1-(2-Carboxyphenylamino)-1-deoxy-D-ribulose 5-phosphate <=> Indoleglycerol phosphate + CO2 + H2O (R03508, EC 4.1.1.48). Catalysed by indole-3-glycerol phosphate synthase: RVBD_1611.
(5) Indoleglycerol phosphate <=> L-Tryptophan. L-Serine + Indoleglycerol phosphate <=> L-Tryptophan + D-Glyceraldehyde 3-phosphate + H2O (R02722, EC 4.2.1.20). Catalysed by tryptophan synthase alpha chain: RVBD_1613; tryptophan synthase beta chain: RVBD_1612.

[Reaction sequence 66]
(1) L-Glutamine <=> Carbamoyl phosphate. Reaction R00575 (RVBD_1384, RVBD_1383), as in step 2 of reaction sequence 22.
(2) Carbamoyl phosphate <=> N-Carbamoyl-L-aspartate. Carbamoyl phosphate + L-Aspartate <=> Orthophosphate + N-Carbamoyl-L-aspartate (R01397, EC 2.1.3.2). Catalysed by aspartate carbamoyltransferase catalytic subunit: RVBD_1380.
(3) N-Carbamoyl-L-aspartate <=> (S)-Dihydroorotate. (S)-Dihydroorotate + H2O <=> N-Carbamoyl-L-aspartate (R01993, EC 3.5.2.3). Catalysed by dihydroorotase: RVBD_1381.
(4) (S)-Dihydroorotate <=> Orotate. (S)-Dihydroorotate + Quinone <=> Orotate + Hydroquinone (R01868, EC 1.3.5.2). Catalysed by dihydroorotate dehydrogenase: RVBD_2139.
(5) Orotate + 5-Phospho-alpha-D-ribose 1-diphosphate <=> Orotidine 5'-phosphate. Orotidine 5'-phosphate + Diphosphate <=> Orotate + 5-Phospho-alpha-D-ribose 1-diphosphate (R01870, EC 2.4.2.10). Catalysed by orotate phosphoribosyltransferase: RVBD_0382c.
(6) Orotidine 5'-phosphate <=> UMP. Orotidine 5'-phosphate <=> UMP + CO2 (R00965, EC 4.1.1.23). Catalysed by orotidine-5'-phosphate decarboxylase: RVBD_1385.

[Reaction sequence 67]
(1) 5-Amino-6-(1-D-ribitylamino)uracil <=> 5-Amino-5-(4-hydroxybenzyl)-6-(D-ribitylimino)-5,6-dihydrouracil. 5-Amino-6-(1-D-ribitylamino)uracil + L-Tyrosine + S-Adenosyl-L-methionine <=> 5-Amino-5-(4-hydroxybenzyl)-6-(D-ribitylimino)-5,6-dihydrouracil + Iminoglycine + L-Methionine + 5'-Deoxyadenosine (R12161, EC 2.5.1.147). Catalysed by FO synthase: RVBD_1173.
(2) 5-Amino-5-(4-hydroxybenzyl)-6-(D-ribitylimino)-5,6-dihydrouracil <=> 7,8-Didemethyl-8-hydroxy-5-deazariboflavin. 5-Amino-5-(4-hydroxybenzyl)-6-(D-ribitylimino)-5,6-dihydrouracil + S-Adenosyl-L-methionine <=> 7,8-Didemethyl-8-hydroxy-5-deazariboflavin + Ammonia + L-Methionine + 5'-Deoxyadenosine (R12162, EC 4.3.1.32). Catalysed by FO synthase: RVBD_1173.
(3) New starting compound: (2S)-2-Phospholactate <=> (2S)-Lactyl-2-diphospho-5'-guanosine. (2S)-2-Phospholactate + GTP <=> (2S)-Lactyl-2-diphospho-5'-guanosine + Diphosphate (R09397, EC 2.7.7.68). Catalysed by 2-phospho-L-lactate/phosphoenolpyruvate guanylyltransferase: RVBD_2983.
(4) (2S)-Lactyl-2-diphospho-5'-guanosine + 7,8-Didemethyl-8-hydroxy-5-deazariboflavin <=> Coenzyme F420-0. 7,8-Didemethyl-8-hydroxy-5-deazariboflavin + (2S)-Lactyl-2-diphospho-5'-guanosine <=> Coenzyme F420-0 + GMP (R09398, EC 2.7.8.28). Catalysed by LPPG:FO 2-phospho-L-lactate transferase: RVBD_3261.
(5) Coenzyme F420-0 <=> Coenzyme F420-1. Coenzyme F420-0 + GTP + L-Glutamate <=> Coenzyme F420-1 + GDP + Orthophosphate (R09399, EC 6.3.2.31). Catalysed by dehydro coenzyme F420 reductase / coenzyme F420-0:L-glutamate ligase / coenzyme F420-1:gamma-L-glutamate ligase: RVBD_3262.

This pathway is Metabolic pathways - Mycobacterium tuberculosis H37Rv.
KEGG pathway mtv01100
